v4.1.2 (Halion1/dFBA-Y.lipo): beta-Alanine metabolism
Organism: Yarrowia lipolytica
19 reactions and 11 genes.

1. aldehyde dehydrogenase (acetaldehyde, NADP), EC 1.2.1.4
   acetaldehyde + H2O + NADP(+) -> acetate + 2 H+ + NADPH  (cytoplasm)
   Genes: YALI0C03025g or YALI0D07942g or YALI0E00264g or YALI0F04444g
   Evidence: PMID 15256563
   Note: Reaction included due to orthology with S. cerevisiae gene, added by getModelFromHomology

2. aldehyde dehydrogenase (acetylaldehyde, NAD), EC 1.2.1.5
   acetaldehyde + H2O + NAD -> acetate + 2 H+ + NADH  (mitochondrion)
   Genes: YALI0C03025g or YALI0D07942g or YALI0E00264g or YALI0F04444g
   Evidence: PMID 15256563
   Note: Reaction included due to orthology with S. cerevisiae gene, added by getModelFromHomology

3. aldehyde dehydrogenase (acetylaldehyde, NADP), EC 1.2.1.5
   acetaldehyde + H2O + NADP(+) -> acetate + 2 H+ + NADPH  (mitochondrion)
   Genes: YALI0C03025g or YALI0D07942g or YALI0E00264g or YALI0F04444g
   Evidence: PMID 15256563
   Note: Reaction included due to orthology with S. cerevisiae gene, added by getModelFromHomology

4. aldehyde dehydrogenase (indole-3-acetaldehyde, NAD), EC 1.2.1.5
   H2O + indol-3-ylacetaldehyde + NAD -> 2 H+ + indole-3-acetate + NADH  (mitochondrion)
   Genes: YALI0C03025g or YALI0D07942g or YALI0E00264g or YALI0F04444g
   Note: Reaction included due to orthology with S. cerevisiae gene, added by getModelFromHomology

5. aldehyde dehydrogenase (indole-3-acetaldehyde, NADP), EC 1.2.1.4
   H2O + indol-3-ylacetaldehyde + NADP(+) -> 2 H+ + indole-3-acetate + NADPH  (cytoplasm)
   Genes: YALI0C03025g or YALI0D07942g or YALI0E00264g or YALI0F04444g
   Note: Reaction included due to orthology with S. cerevisiae gene, added by getModelFromHomology

6. aldehyde dehydrogenase (indole-3-acetaldehyde, NADP), EC 1.2.1.5
   H2O + indol-3-ylacetaldehyde + NADP(+) -> 2 H+ + indole-3-acetate + NADPH  (mitochondrion)
   Genes: YALI0C03025g or YALI0D07942g or YALI0E00264g or YALI0F04444g
   Evidence: PMID 9675847
   Note: Reaction included due to orthology with S. cerevisiae gene, added by getModelFromHomology

7. aldehyde dehydrogenase (phenylacetaldehyde, NAD), EC 1.2.1.3
   H2O + NAD + phenylacetaldehyde -> 2 H+ + NADH + phenylacetic acid  (cytoplasm)
   Genes: YALI0C03025g or YALI0D07942g or YALI0E00264g or YALI0F04444g
   Evidence: PMID 8801420
   Note: Reaction included due to bidirectional BLAST with S. cerevisiae gene, added by getModelFromHomology

8. Aminobutyraldehyde dehydrogenase, EC 1.2.1.5
   4-aminobutanal + H2O + NAD -> gamma-aminobutyrate + 2 H+ + NADH  (mitochondrion)
   Genes: YALI0C03025g or YALI0D07942g or YALI0E00264g or YALI0F04444g

9. poylamine oxidase, EC 1.5.3.17
   H2O + oxygen + N(1)-acetylspermine -> hydrogen peroxide + 3-aminopropanal + N(1)-acetylspermidine  (cytoplasm)
   Genes: YALI0B23430g
   Evidence: PMID 12670477
   Note: Reaction curated in iYali4.0

10. polyamine oxidase, EC 1.5.3.17
   H2O + oxygen + N(1)-acetylspermidine -> hydrogen peroxide + 3-aminopropanal + N-acetylputrescine  (cytoplasm)
   Genes: YALI0B23430g
   Evidence: PMID 12670477
   Note: Reaction curated in iYali4.0

11. aldehyde dehydrogenase (3-aminopropanal, NAD), EC 1.2.1.3
   H2O + NAD + 3-aminopropanal -> beta-alanine + 2 H+ + NADH  (cytoplasm)
   Genes: YALI0C03025g or YALI0D07942g or YALI0E00264g or YALI0F04444g
   Evidence: PMID 12586697
   Note: Reaction included due to bidirectional BLAST with S. cerevisiae gene, added by getModelFromHomology

12. pantothenate synthase, EC 6.3.2.1
   (R)-pantoate + ATP + beta-alanine -> (R)-pantothenate + AMP + diphosphate + H+  (cytoplasm)
   Genes: YALI0B06006g
   Note: Reaction included due to orthology and bidirectional BLAST with S. cerevisiae gene, added by getModelFromHomology

13. spermidine synthase, EC 2.5.1.16
   putrescine + S-adenosylmethioninamine -> 5'-S-methyl-5'-thioadenosine + H+ + spermidine  (cytoplasm)
   Genes: YALI0E04763g or YALI0E33143g

14. spermine synthase, EC 2.5.1.22
   S-adenosylmethioninamine + spermidine -> 5'-S-methyl-5'-thioadenosine + H+ + spermine  (cytoplasm)
   Genes: YALI0E04763g or YALI0E33143g

15. poylamine oxidase, EC 1.5.3.17
   H2O + oxygen + spermine -> hydrogen peroxide + spermidine + 3-aminopropanal  (cytoplasm)
   Genes: YALI0B23430g
   Evidence: PMID 12670477
   Note: Reaction curated in iYali4.0

16. acetaldehyde dehydrogenase, EC 1.2.1.3
   acetaldehyde + H2O + NAD -> acetate + H+ + NADH  (cytoplasm)
   Genes: YALI0C03025g or YALI0D07942g or YALI0E00264g or YALI0F04444g
   Note: Reaction included due to bidirectional BLAST with S. cerevisiae gene, added by getModelFromHomology

17. L-aspartate 1-carboxy-lyase (beta-alanine-forming), EC 4.1.1.15
   H+ + L-aspartate -> beta-alanine + CO2  (cytoplasm)
   Genes: YALI0F08415g or YALI0C16753g
   Note: Reaction included from KEGG

18. 4-aminobutyrate transaminase, EC 2.6.1.19
   2-oxoglutarate + gamma-aminobutyrate -> L-glutamate + succinic semialdehyde  (cytoplasm)
   Genes: YALI0E18238g
   Evidence: PMID 10590462
   Note: Reaction included due to bidirectional BLAST with S. cerevisiae gene, added by getModelFromHomology

19. glutamate decarboxylase, EC 4.1.1.15
   H+ + L-glutamate -> CO2 + gamma-aminobutyrate  (cytoplasm)
   Genes: YALI0F08415g
   Evidence: PMID 11031268
   Note: Reaction included due to orthology and bidirectional BLAST with S. cerevisiae gene, added by getModelFromHomology

Genes: YALI0E18238g, YALI0C03025g, YALI0D07942g, YALI0E00264g, YALI0F04444g, YALI0F08415g, YALI0B06006g, YALI0B23430g, YALI0E04763g, YALI0E33143g, YALI0C16753g